Alanine, aspartate and glutamate metabolism in Liquorilactobacillus capillatus DSM 19910
Subsystem of Lactobacillus capillatus DSM 19910 (Tjmoutinho/Lactobacillus), a genome-scale metabolic model of Liquorilactobacillus capillatus DSM 19910. It holds 13 reactions and 16 genes.
The model file names no subsystems; reactions are grouped by the subsystem or pathway that their identifiers have in BiGG, VMH, KEGG or MetaCyc, so a group may be only a fragment of its pathway.

1. Succinate-semialdehyde:NADP+ oxidoreductase (rxn00509_c), EC 1.2.1.16, 1.2.1.79
   H2O + NADP + 4-Oxobutanoate -> NADPH + Succinate + 2 H+  (cytosol)
   Genes: 1423731_._3_._peg_._1007 or 1423731_._3_._peg_._831

2. N-Acetyl-L-aspartate amidohydrolase (rxn00345_c), EC 3.5.1.15
   H2O + N-Acetyl-L-aspartate <-> Acetate + L-Aspartate  (cytosol)
   Genes: 1423731_._3_._peg_._114

3. L-aspartate:L-glutamine amido-ligase (AMP-forming) (rxn00416_c), EC 6.3.5.4
   H2O + ATP + L-Aspartate + L-Glutamine -> PPi + AMP + L-Glutamate + 2 H+ + L-Asparagine  (cytosol)
   Genes: 1423731_._3_._peg_._1614

4. L-Glutamate:ammonia ligase (ADP-forming) (rxn00187_c), EC 6.3.1.2
   ATP + NH3 + L-Glutamate -> ADP + Phosphate + L-Glutamine + H+  (cytosol)
   Genes: 1423731_._3_._peg_._251

5. L-Glutamate:NADP+ oxidoreductase (transaminating) (rxn00085_c), EC 1.4.1.13
   NADP + 2 L-Glutamate <-> NADPH + 2-Oxoglutarate + L-Glutamine + H+  (cytosol)
   Genes: 1423731_._3_._peg_._960 and 1423731_._3_._peg_._961

6. L-Glutamate:NADP+ oxidoreductase (deaminating) (rxn00184_c), EC 1.4.1.3, 1.4.1.4
   H2O + NADP + L-Glutamate <-> NADPH + NH3 + 2-Oxoglutarate + H+  (cytosol)
   Genes: 1423731_._3_._peg_._1012

7. L-Aspartate:2-oxoglutarate aminotransferase (rxn00260_c), EC 2.6.1.1
   2-Oxoglutarate + L-Aspartate <-> L-Glutamate + Oxaloacetate  (cytosol)
   Genes: 1423731_._3_._peg_._1048 or 1423731_._3_._peg_._1796 or 1423731_._3_._peg_._453

8. L-Asparagine amidohydrolase (rxn00342_c), EC 3.5.1.1, 3.5.1.38
   H2O + L-Asparagine -> NH3 + L-Aspartate  (cytosol)
   Genes: 1423731_._3_._peg_._1829

9. L-Citrulline:L-aspartate ligase (AMP-forming) (rxn01434_c), EC 6.3.4.5
   ATP + L-Aspartate + Citrulline <-> PPi + AMP + 2 H+ + L-Argininosuccinate  (cytosol)
   Genes: 1423731_._3_._peg_._1047

10. 2-(Nomega-L-arginino)succinate arginine-lyase (fumarate-forming) (rxn00802_c), EC 4.3.2.1
   L-Argininosuccinate <-> L-Arginine + Fumarate  (cytosol)
   Genes: 1423731_._3_._peg_._1046

11. L-Aspartate ammonia-lyase (rxn00347_c), EC 3.5.1.38, 4.3.1.1
   L-Aspartate <-> NH3 + Fumarate  (cytosol)
   Genes: 1423731_._3_._peg_._1129

12. Succinate-semialdehyde:NAD+ oxidoreductase (rxn00508_c), EC 1.2.1.16, 1.2.1.24
   H2O + NAD + 4-Oxobutanoate -> NADH + Succinate + 2 H+  (cytosol)
   Genes: 1423731_._3_._peg_._1007 or 1423731_._3_._peg_._831

13. Carbon-dioxide:ammonia ligase (ADP-forming,carbamate-phosphorylating) (rxn00113_c), EC 6.3.4.16, 6.3.4.16-
   H2O + 2 ATP + CO2 + NH3 <-> 2 ADP + Phosphate + 3 H+ + Carbamoylphosphate  (cytosol)
   Genes: 1423731_._3_._peg_._1080

Genes: 1423731_._3_._peg_._1007, 1423731_._3_._peg_._831, 1423731_._3_._peg_._1614, 1423731_._3_._peg_._1046, 1423731_._3_._peg_._114, 1423731_._3_._peg_._251, 1423731_._3_._peg_._1080, 1423731_._3_._peg_._1012, 1423731_._3_._peg_._1048, 1423731_._3_._peg_._1796, 1423731_._3_._peg_._453, 1423731_._3_._peg_._1047, 1423731_._3_._peg_._960, 1423731_._3_._peg_._961, 1423731_._3_._peg_._1829, 1423731_._3_._peg_._1129